One subsystem of GCA_030296915.1 (dienerlab/2026_strain_course), a genome-scale metabolic model of an organism or community that the file does not name: 8 reactions and 11 genes.

- H2O + 2 ATP + L-Glutamine + H2CO3 -> Phosphate + 2 H+ + 2 ADP + L-Glutamate + Carbamoylphosphate in the cytosol. hydrogen-carbonate:L-glutamine amido-ligase (ADP-forming, carbamate-phosphorylating) (EC 6.3.5.5), encoded by (AP028031_1_161 or AP028031_1_1733) and AP028031_1_1734. KEGG R00575; MetaNetX MNXR96485.
- L-Glutamate + Acetyl-CoA -> H+ + CoA + N-Acetyl-L-glutamate in the cytosol. Acetyl-CoA:L-glutamate N-acetyltransferase (EC 2.3.1.1), encoded by AP028031_1_1064 or AP028031_1_1072. KEGG R00259; MetaNetX MNXR95259.
- ATP + N-Acetyl-L-glutamate <-> ADP + n-acetylglutamyl-phosphate in the cytosol. ATP:N-acetyl-L-glutamate 5-phosphotransferase (EC 2.7.2.8), encoded by AP028031_1_1073. KEGG R02649; MetaNetX MNXR95256.
- Phosphate + NADP + 2-Acetamido-5-oxopentanoate <-> H+ + NADPH + n-acetylglutamyl-phosphate in the cytosol. N-acetyl-L-glutamate-5-semialdehyde:NADP+ 5-oxidoreductase (phosphrylating) (EC 1.2.1.38), encoded by AP028031_1_1071. KEGG R03443; MetaNetX MNXR95530.
- 2-Oxoglutarate + N-Acetylornithine <-> L-Glutamate + 2-Acetamido-5-oxopentanoate in the cytosol. N2-Acetyl-L-ornithine:2-oxoglutarate aminotransferase (EC 2.6.1.11), encoded by AP028031_1_1074 or AP028031_1_1431 or AP028031_1_1501. KEGG R02283; MetaNetX MNXR95388.
- ATP + L-Aspartate + Citrulline -> PPi + 2 H+ + AMP + L-Argininosuccinate in the cytosol. L-Citrulline:L-aspartate ligase (AMP-forming) (EC 6.3.4.5), encoded by AP028031_1_1070. MetaNetX MNXR95949.
- L-Argininosuccinate <-> Fumarate + L-Arginine in the cytosol. 2-(Nomega-L-arginino)succinate arginine-lyase (fumarate-forming) (EC 4.3.2.1), encoded by AP028031_1_1064. MetaNetX MNXR95948.
- NH3 + 2 ATP + H2CO3 -> Phosphate + 2 H+ + 2 ADP + Carbamoylphosphate in the cytosol. rxn07456 (EC 6.3.5.5), encoded by (AP028031_1_161 or AP028031_1_1733) and AP028031_1_1734. KEGG R07641; MetaNetX MNXR96486.

Genes: AP028031_1_1064, AP028031_1_1072, AP028031_1_161, AP028031_1_1733, AP028031_1_1734, AP028031_1_1070, AP028031_1_1074, AP028031_1_1431, AP028031_1_1501, AP028031_1_1073, AP028031_1_1071

Subsystem: L-arginine biosynthesis III (via N-acetyl-L-citrulline)